indole-3-acetate biosynthesis III (bacteria) in an organism or community that the file does not name
Subsystem of Rectum.out.p_ctg.gfa.seq.fa.len.circular.fa.160 (ParkinsonLab/ChickenGIT_modeling), a genome-scale metabolic model of an organism or community that the file does not name. It holds 7 reactions and 1 gene.

reaction | equation | compartment | EC | gene rule | PMID
rxn00231_c0: Acetamide amidohydrolase | H2O + Acetamide -> NH3 + Acetate | cytosol | 3.5.1.4 | Rectum_out_p_ctg_gfa_seq_fa_len_circular_1212121_1210679 | -
rxn01843_c0: 2-phenylacetamide amidohydrolase | H2O + H+ + 2-Phenylacetamide -> NH3 + PACT | cytosol | 3.5.1.4 | Rectum_out_p_ctg_gfa_seq_fa_len_circular_1212121_1210679 | -
rxn02222_c0: Indole-3-acetamide amidohydrolase | H2O + Indole-3-acetamide -> NH3 + Indoleacetate | cytosol | 3.5.1.4 | Rectum_out_p_ctg_gfa_seq_fa_len_circular_1212121_1210679 | -
rxn02275_c0: 4-Guanidinobutanamide amidohydrolase | H2O + 4-Guanidinobutanamide -> NH3 + 4-Guanidinobutanoate | cytosol | 3.5.1.4 | Rectum_out_p_ctg_gfa_seq_fa_len_circular_1212121_1210679 | -
rxn03839_c0: AMID5 | H2O + Acrylamide -> NH3 + Acrylate | cytosol | 3.5.1.4 | Rectum_out_p_ctg_gfa_seq_fa_len_circular_1212121_1210679 | -
rxn03869_c0: Acylamide aminohydrolase | H2O + Benzamide -> NH3 + Benzoate | cytosol | 3.5.1.4 | Rectum_out_p_ctg_gfa_seq_fa_len_circular_1212121_1210679 | -
rxn06522_c0: Monocarboxylic acid amide amidohydrolase | H2O + Monocarboxylic acid amide -> NH3 + Carboxylic acid | cytosol | 3.5.1.4 | Rectum_out_p_ctg_gfa_seq_fa_len_circular_1212121_1210679 | -